One subsystem of 61646.0 (lanl/friendlyNets), a genome-scale metabolic model of Lelliottia amnigena: 3 reactions and 4 genes.
The model file names no subsystems; reactions are grouped by the subsystem or pathway that their identifiers have in BiGG, VMH, KEGG or MetaCyc, so a group may be only a fragment of its pathway.

- ATP + Acetate <-> Acetylphosphate + ADP in the cytosol. ATP:acetate phosphotransferase (EC 2.7.2.1, 2.7.2.15), encoded by QXZ20437.1 or QXZ21071.1.
- Phosphate + Acetyl-CoA <-> CoA + Acetylphosphate in the cytosol. acetyl-CoA:phosphate acetyltransferase (EC 2.3.1.8), encoded by QXZ21070.1.
- O2 + 2-Oxoglutarate + Taurine -> CO2 + Succinate + Sulfite + Aminoacetaldehyde in the cytosol. Taurine, 2-oxoglutarate:O2 oxidoreductase (sulfite-forming) (EC 1.14.11.17), encoded by QXZ19042.1.

Subsystem: Taurine and hypotaurine metabolism